1290428.3 (emmamglass/PATHGENN): Terpenoid backbone biosynthesis
Organism: Rickettsia prowazekii str. Breinl
6 reactions and 5 genes.
The model file names no subsystems; reactions are grouped by the subsystem or pathway that their identifiers have in BiGG, VMH, KEGG or MetaCyc, so a group may be only a fragment of its pathway.
The model names genes by KEGG entries, such as azz:DEW08_08080. These are probably homologs, not this organism's own genes.

1. (E)-4-hydroxy-3-methylbut-2-en-1-yl-diphosphate:oxidized ferredoxin, EC 1.17.7.1
   2-C-methyl-D-erythritol2-4-cyclodiphosphate + 2 H+ + 2 Reducedferredoxin <-> H2O + 1-Hydroxy-2-methyl-2-butenyl 4-diphosphate + 2 Oxidizedferredoxin  (cytosol)
   Genes: azz:DEW08_08080

2. (E)-4-hydroxy-3-methylbut-2-en-1-yl diphosphate reductase, EC 1.17.1.2
   1-Hydroxy-2-methyl-2-butenyl 4-diphosphate + NADH + H+ -> DMAPP + H2O + NAD  (cytosol)
   Genes: sth:STH1670

3. Isopentenylpyrophosphate Isomerase, EC 5.3.3.2
   Isopentenyldiphosphate <-> DMAPP  (cytosol)
   Genes: rpr:RP452

4. (E)-4-hydroxy-3-methylbut-2-en-1-yl diphosphate reductase, EC 1.17.1.2
   NADPH + H+ + 1-Hydroxy-2-methyl-2-butenyl 4-diphosphate -> H2O + NADP + Isopentenyldiphosphate  (cytosol)
   Genes: sth:STH1670

5. (2E,6E)-Farnesyl-Diphosphate:Isopentenyl-Diphosphate Farnesyltranstransferase (Adding 5 Isopentenyl Units), EC 2.5.1.90
   5 Isopentenyldiphosphate + Farnesyldiphosphate -> Farnesylfarnesylgeraniol + 5 PPi + 5 H+  (cytosol)
   Genes: rpr:RP479

6. Di-Trans,Poly-Cis-Decaprenyl-Diphosphate:Isopentenyl-Diphosphate, EC 2.5.1.31
   trans,trans,cis-Geranylgeranyl diphosphate + 7 Isopentenyldiphosphate -> Bactoprenyl diphosphate + 7 PPi + 7 H+  (cytosol)
   Genes: rpl:H375_1840